Histidine metabolism in Conexibacter woesei Iso977N
Subsystem of EMBL GEMs Conexibacter woesei Iso977N, a genome-scale metabolic model of Conexibacter woesei Iso977N. It holds 15 reactions and 18 genes.
The model file names no subsystems; reactions are grouped by the subsystem or pathway that their identifiers have in BiGG, VMH, KEGG or MetaCyc, so a group may be only a fragment of its pathway.

1. Allantoate amidinohydrolase  reversible (ALLTAHr), EC 3.5.3.4
   Allantoate + H2O ⇌ (-)-Ureidoglycolate + Urea  (cytosol)
   Genes: WP_051223682.1

2. 1-(5-phosphoribosyl)-5-[(5-phosphoribosylamino)methylideneamino)imidazole-4-carboxamide isomerase (PRMICI), EC 5.3.1.16
   1-(5-Phosphoribosyl)-5-[(5-phosphoribosylamino)methylideneamino]imidazole-4-carboxamide ⇌ 5-[(5-phospho-1-deoxyribulos-1-ylamino)methylideneamino]-1-(5-phosphoribosyl)imidazole-4-carboxamide  (cytosol)
   Genes: WP_051223125.1

3. Imidazole-glycerol-3-phosphate synthase (IG3PS), EC 4.1.3.-
   L-Glutamine + 5-[(5-phospho-1-deoxyribulos-1-ylamino)methylideneamino]-1-(5-phosphoribosyl)imidazole-4-carboxamide → 5-Amino-1-(5-Phospho-D-ribosyl)imidazole-4-carboxamide + D-erythro-1-(Imidazol-4-yl)glycerol 3-phosphate + L-Glutamate + H+  (cytosol)
   Genes: WP_027007281.1 or (WP_027007279.1 and WP_027007281.1)

4. Imidazoleglycerol-phosphate dehydratase (IGPDH), EC 4.2.1.19
   D-erythro-1-(Imidazol-4-yl)glycerol 3-phosphate → H2O + 3-(Imidazol-4-yl)-2-oxopropyl phosphate  (cytosol)
   Genes: WP_027007278.1

5. Histidinol-phosphate transaminase (HSTPT), EC 2.6.1.9
   L-Glutamate + 3-(Imidazol-4-yl)-2-oxopropyl phosphate → 2-Oxoglutarate + L-Histidinol phosphate  (cytosol)
   Genes: WP_027007088.1 or WP_081690835.1

6. Histidinol-phosphatase (HISTP), EC 3.1.3.15
   H2O + L-Histidinol phosphate → L-Histidinol + Phosphate  (cytosol)
   Genes: WP_027005865.1 or WP_027007278.1

7. Histidinol dehydrogenase (HISTD), EC 1.1.1.23
   H2O + L-Histidinol + 2 NAD+ → 3 H+ + L-Histidine + 2 NADH  (cytosol)
   Genes: WP_035125852.1 or WP_051223378.1

8. Histidase r (HISDr), EC 4.3.1.3
   L-Histidine → Ammonium + Urocanate  (cytosol)
   Genes: WP_051221887.1

9. Urocanase (URCN), EC 4.2.1.49
   H2O + Urocanate → 4-Imidazolone-5-propanoate  (cytosol)
   Genes: WP_027008512.1

10. Imidazolonepropionase (IZPN), EC 3.5.2.7
   H2O + 4-Imidazolone-5-propanoate → H+ + N-Formimidoyl-L-glutamate  (cytosol)
   Genes: WP_051223875.1

11. FORGLUIH, EC 3.5.3.13
   2 H+ + H2O + N-Formimidoyl-L-glutamate → Ammonia + N-Formyl-L-glutamate  (cytosol)
   Genes: WP_035130431.1

12. N-Formyl-L-glutamate amidohydrolase (NFORGLUAH), EC 3.5.1.68
   H2O + N-Formyl-L-glutamate → Formate + L-Glutamate + 2 H+  (cytosol)

13. Phosphoribosylpyrophosphate synthetase (PRPPS), EC 2.7.6.1
   ATP + Alpha-D-Ribose 5-phosphate ⇌ AMP + H+ + 5-Phospho-alpha-D-ribose 1-diphosphate  (cytosol)
   Genes: WP_027008396.1 or WP_081691088.1

14. ATP phosphoribosyltransferase (ATPPRT), EC 2.4.2.17
   ATP + 5-Phospho-alpha-D-ribose 1-diphosphate → Diphosphate + 1-(5-Phosphoribosyl)-ATP  (cytosol)
   Genes: WP_027007277.1

15. Phosphoribosyl-ATP pyrophosphatase (PRATPP), EC 3.6.1.31
   H2O + 1-(5-Phosphoribosyl)-ATP → H+ + Diphosphate + 1-(5-Phosphoribosyl)-AMP  (cytosol)
   Genes: WP_027008287.1